# Cardiolipin Biosynthesis CL(10:0/i-16:0/21:0/25:0) (SMP0181741, PW183433)

Organism: Homo sapiens
Category: Metabolic

## Description
Cardiolipin (CL) is an important component of the inner mitochondrial membrane where it constitutes about 20% of the total lipid composition. It is essential for the optimal function of numerous enzymes that are involved in mitochondrial energy metabolism (Wikipedia). Cardiolipin biosynthesis occurs mainly in the mitochondria, but there also exists an alternative synthesis route for CDP-diacylglycerol that takes place in the endoplasmic reticulum. This second route may supplement this pathway. All membrane-localized enzymes are coloured dark green in the image. First, dihydroxyacetone phosphate (or glycerone phosphate) from glycolysis is used by the cytosolic enzyme glycerol-3-phosphate dehydrogenase [NAD(+)] to synthesize sn-glycerol 3-phosphate. Second, the mitochondrial outer membrane enzyme glycerol-3-phosphate acyltransferase esterifies an acyl-group to the sn-1 position of sn-glycerol 3-phosphate to form 1-acyl-sn-glycerol 3-phosphate (lysophosphatidic acid or LPA). Third, the enzyme 1-acyl-sn-glycerol-3-phosphate acyltransferase converts LPA into phosphatidic acid (PA or 1,2-diacyl-sn-glycerol 3-phosphate) by esterifying an acyl-group to the sn-2 position of the glycerol backbone. PA is then transferred to the inner mitochondrial membrane to continue cardiolipin synthesis. Fourth, magnesium-dependent phosphatidate cytidylyltransferase catalyzes the conversion of PA into CDP-diacylglycerol. Fifth, CDP-diacylglycerol--glycerol-3-phosphate 3-phosphatidyltransferase synthesizes phosphatidylglycerophosphate (PGP). Sixth, phosphatidylglycerophosphatase and protein-tyrosine phosphatase dephosphorylates PGP to form phosphatidylglycerol (PG). Last, cardiolipin synthase catalyzes the synthesis of cardiolipin by transferring a phosphatidyl group from a second CDP-diacylglycerol to PG. It requires a divalent metal cation cofactor.

## References
PMID 16678169, PMID 21173190, PMID 22409430, PMID 16460752, PMID 24549054, PMID 7772607, PMID 14702039, PMID 17974005